Metabolic pathways - Numida meleagris (helmeted guineafowl) (part 1 of 13)
KEGG pathway nmel01100
Organism: Numida meleagris (helmeted guineafowl) (Eukaryotes > Animals > Birds > Galliformes)
Derived from the reference map by orthology, which does not show that the pathway is active here.
Class: Pathway map

## Fatty acid biosynthesis, elongation (module M00083, complete in this genome)
(1) Acetyl-[acyl-carrier protein] + Malonyl-[acyl-carrier protein] <=> Acetoacetyl-[acp]. Acetyl-[acyl-carrier protein] + Malonyl-[acyl-carrier protein] <=> Acetoacetyl-[acp] + CO2 + Acyl-carrier protein (R04355, EC 2.3.1.179, 2.3.1.85). Catalysed by fatty acid synthase, animal type: FASN (110407258); 3-oxoacyl-[acyl-carrier-protein] synthase II: OXSM (110393879).
(2) Acetoacetyl-[acp] <=> (3R)-3-Hydroxybutanoyl-[acyl-carrier protein]. (3R)-3-Hydroxybutanoyl-[acyl-carrier protein] + NADP+ <=> Acetoacetyl-[acp] + NADPH + H+ (R04533, EC 2.3.1.85, 1.1.1.-). Catalysed by fatty acid synthase, animal type: FASN; carbonyl reductase 4 / 3-oxoacyl-[acyl-carrier protein] reductase beta subunit: CBR4 (110397753).
(3) (3R)-3-Hydroxybutanoyl-[acyl-carrier protein] <=> But-2-enoyl-[acyl-carrier protein]. (3R)-3-Hydroxybutanoyl-[acyl-carrier protein] <=> But-2-enoyl-[acyl-carrier protein] + H2O (R04428, EC 2.3.1.85, 4.2.1.-). Catalysed by fatty acid synthase, animal type: FASN; 3-hydroxyacyl-thioester dehydratase, animal type: 110404841.
(4) But-2-enoyl-[acyl-carrier protein] <=> Butyryl-[acp]. Butyryl-[acp] + NADP+ <=> But-2-enoyl-[acyl-carrier protein] + NADPH + H+ (R04430, EC 2.3.1.85, 1.3.1.-). Catalysed by fatty acid synthase, animal type: FASN; mitochondrial enoyl-[acyl-carrier protein] reductase / trans-2-enoyl-CoA reductase: MECR (110387480).
(5) Butyryl-[acp] + Malonyl-[acyl-carrier protein] <=> 3-Oxohexanoyl-[acp]. Butyryl-[acp] + Malonyl-[acyl-carrier protein] <=> 3-Oxohexanoyl-[acp] + CO2 + Acyl-carrier protein (R04952, EC 2.3.1.179, 2.3.1.85). Catalysed by fatty acid synthase, animal type: FASN; 3-oxoacyl-[acyl-carrier-protein] synthase II: OXSM.
(6) 3-Oxohexanoyl-[acp] <=> (3R)-3-Hydroxyhexanoyl-[acyl-carrier protein]. (3R)-3-Hydroxyhexanoyl-[acyl-carrier protein] + NADP+ <=> 3-Oxohexanoyl-[acp] + NADPH + H+ (R04953, EC 2.3.1.85, 1.1.1.-). Catalysed by fatty acid synthase, animal type: FASN; carbonyl reductase 4 / 3-oxoacyl-[acyl-carrier protein] reductase beta subunit: CBR4.
(7) (3R)-3-Hydroxyhexanoyl-[acyl-carrier protein] <=> trans-Hex-2-enoyl-[acp]. (3R)-3-Hydroxyhexanoyl-[acyl-carrier protein] <=> trans-Hex-2-enoyl-[acp] + H2O (R04954, EC 2.3.1.85, 4.2.1.-). Catalysed by fatty acid synthase, animal type: FASN; 3-hydroxyacyl-thioester dehydratase, animal type: 110404841.
(8) trans-Hex-2-enoyl-[acp] <=> Hexanoyl-[acp]. Hexanoyl-[acp] + NADP+ <=> trans-Hex-2-enoyl-[acp] + NADPH + H+ (R04956, EC 2.3.1.85, 1.3.1.-). Catalysed by fatty acid synthase, animal type: FASN; mitochondrial enoyl-[acyl-carrier protein] reductase / trans-2-enoyl-CoA reductase: MECR.
(9) Hexanoyl-[acp] + Malonyl-[acyl-carrier protein] <=> 3-Oxooctanoyl-[acp]. Hexanoyl-[acp] + Malonyl-[acyl-carrier protein] <=> 3-Oxooctanoyl-[acp] + CO2 + Acyl-carrier protein (R04957, EC 2.3.1.179, 2.3.1.85). Catalysed by fatty acid synthase, animal type: FASN; 3-oxoacyl-[acyl-carrier-protein] synthase II: OXSM.
(10) 3-Oxooctanoyl-[acp] <=> (3R)-3-Hydroxyoctanoyl-[acyl-carrier protein]. (3R)-3-Hydroxyoctanoyl-[acyl-carrier protein] + NADP+ <=> 3-Oxooctanoyl-[acp] + NADPH + H+ (R04536, EC 2.3.1.85, 1.1.1.-). Catalysed by fatty acid synthase, animal type: FASN; carbonyl reductase 4 / 3-oxoacyl-[acyl-carrier protein] reductase beta subunit: CBR4.
(11) (3R)-3-Hydroxyoctanoyl-[acyl-carrier protein] <=> trans-Oct-2-enoyl-[acp]. (3R)-3-Hydroxyoctanoyl-[acyl-carrier protein] <=> trans-Oct-2-enoyl-[acp] + H2O (R04537, EC 2.3.1.85, 4.2.1.-). Catalysed by fatty acid synthase, animal type: FASN; 3-hydroxyacyl-thioester dehydratase, animal type: 110404841.
(12) trans-Oct-2-enoyl-[acp] <=> Octanoyl-[acp]. Octanoyl-[acp] + NADP+ <=> trans-Oct-2-enoyl-[acp] + NADPH + H+ (R04959, EC 2.3.1.85, 1.3.1.-). Catalysed by fatty acid synthase, animal type: FASN; mitochondrial enoyl-[acyl-carrier protein] reductase / trans-2-enoyl-CoA reductase: MECR.
(13) Octanoyl-[acp] + Malonyl-[acyl-carrier protein] <=> 3-Oxodecanoyl-[acp]. Octanoyl-[acp] + Malonyl-[acyl-carrier protein] <=> 3-Oxodecanoyl-[acp] + CO2 + Acyl-carrier protein (R04960, EC 2.3.1.179, 2.3.1.85). Catalysed by fatty acid synthase, animal type: FASN; 3-oxoacyl-[acyl-carrier-protein] synthase II: OXSM.
(14) 3-Oxodecanoyl-[acp] <=> (3R)-3-Hydroxydecanoyl-[acyl-carrier protein]. (3R)-3-Hydroxydecanoyl-[acyl-carrier protein] + NADP+ <=> 3-Oxodecanoyl-[acp] + NADPH (R04534, EC 2.3.1.85, 1.1.1.-). Catalysed by fatty acid synthase, animal type: FASN; carbonyl reductase 4 / 3-oxoacyl-[acyl-carrier protein] reductase beta subunit: CBR4.
(15) (3R)-3-Hydroxydecanoyl-[acyl-carrier protein] <=> trans-Dec-2-enoyl-[acp]. (3R)-3-Hydroxydecanoyl-[acyl-carrier protein] <=> trans-Dec-2-enoyl-[acp] + H2O (R04535, EC 2.3.1.85, 4.2.1.-). Catalysed by fatty acid synthase, animal type: FASN; 3-hydroxyacyl-thioester dehydratase, animal type: 110404841.
(16) trans-Dec-2-enoyl-[acp] <=> Decanoyl-[acp]. Decanoyl-[acp] + NADP+ <=> trans-Dec-2-enoyl-[acp] + NADPH + H+ (R04962, EC 2.3.1.85, 1.3.1.-). Catalysed by fatty acid synthase, animal type: FASN; mitochondrial enoyl-[acyl-carrier protein] reductase / trans-2-enoyl-CoA reductase: MECR.
(17) Decanoyl-[acp] + Malonyl-[acyl-carrier protein] <=> 3-Oxododecanoyl-[acp]. Decanoyl-[acp] + Malonyl-[acyl-carrier protein] <=> 3-Oxododecanoyl-[acp] + CO2 + Acyl-carrier protein (R04963, EC 2.3.1.179, 2.3.1.85). Catalysed by fatty acid synthase, animal type: FASN; 3-oxoacyl-[acyl-carrier-protein] synthase II: OXSM.
(18) 3-Oxododecanoyl-[acp] <=> (3R)-3-Hydroxydodecanoyl-[acyl-carrier protein]. (3R)-3-Hydroxydodecanoyl-[acyl-carrier protein] + NADP+ <=> 3-Oxododecanoyl-[acp] + NADPH + H+ (R04964, EC 2.3.1.85, 1.1.1.-). Catalysed by fatty acid synthase, animal type: FASN; carbonyl reductase 4 / 3-oxoacyl-[acyl-carrier protein] reductase beta subunit: CBR4.
(19) (3R)-3-Hydroxydodecanoyl-[acyl-carrier protein] <=> trans-Dodec-2-enoyl-[acp]. (3R)-3-Hydroxydodecanoyl-[acyl-carrier protein] <=> trans-Dodec-2-enoyl-[acp] + H2O (R04965, EC 2.3.1.85, 4.2.1.-). Catalysed by fatty acid synthase, animal type: FASN; 3-hydroxyacyl-thioester dehydratase, animal type: 110404841.
(20) trans-Dodec-2-enoyl-[acp] <=> Dodecanoyl-[acyl-carrier protein]. Dodecanoyl-[acyl-carrier protein] + NADP+ <=> trans-Dodec-2-enoyl-[acp] + NADPH + H+ (R04725, EC 2.3.1.85, 1.3.1.-). Catalysed by fatty acid synthase, animal type: FASN; mitochondrial enoyl-[acyl-carrier protein] reductase / trans-2-enoyl-CoA reductase: MECR.
(21) Dodecanoyl-[acyl-carrier protein] + Malonyl-[acyl-carrier protein] <=> 3-Oxotetradecanoyl-[acp]. Dodecanoyl-[acyl-carrier protein] + Malonyl-[acyl-carrier protein] <=> 3-Oxotetradecanoyl-[acp] + CO2 + Acyl-carrier protein (R04726, EC 2.3.1.179, 2.3.1.85). Catalysed by fatty acid synthase, animal type: FASN; 3-oxoacyl-[acyl-carrier-protein] synthase II: OXSM.
(22) 3-Oxotetradecanoyl-[acp] <=> (3R)-3-Hydroxytetradecanoyl-[acyl-carrier protein]. (3R)-3-Hydroxytetradecanoyl-[acyl-carrier protein] + NADP+ <=> 3-Oxotetradecanoyl-[acp] + NADPH + H+ (R04566, EC 2.3.1.85, 1.1.1.-). Catalysed by fatty acid synthase, animal type: FASN; carbonyl reductase 4 / 3-oxoacyl-[acyl-carrier protein] reductase beta subunit: CBR4.
(23) (3R)-3-Hydroxytetradecanoyl-[acyl-carrier protein] <=> trans-Tetradec-2-enoyl-[acp]. (3R)-3-Hydroxytetradecanoyl-[acyl-carrier protein] <=> trans-Tetradec-2-enoyl-[acp] + H2O (R04568, EC 2.3.1.85, 4.2.1.-). Catalysed by fatty acid synthase, animal type: FASN; 3-hydroxyacyl-thioester dehydratase, animal type: 110404841.
(24) trans-Tetradec-2-enoyl-[acp] <=> Tetradecanoyl-[acp]. Tetradecanoyl-[acp] + NADP+ <=> trans-Tetradec-2-enoyl-[acp] + NADPH + H+ (R04967, EC 2.3.1.85, 1.3.1.-). Catalysed by fatty acid synthase, animal type: FASN; mitochondrial enoyl-[acyl-carrier protein] reductase / trans-2-enoyl-CoA reductase: MECR.
(25) Tetradecanoyl-[acp] + Malonyl-[acyl-carrier protein] <=> 3-Oxohexadecanoyl-[acp]. Tetradecanoyl-[acp] + Malonyl-[acyl-carrier protein] <=> 3-Oxohexadecanoyl-[acp] + CO2 + Acyl-carrier protein (R04968, EC 2.3.1.179, 2.3.1.85). Catalysed by fatty acid synthase, animal type: FASN; 3-oxoacyl-[acyl-carrier-protein] synthase II: OXSM.
(26) 3-Oxohexadecanoyl-[acp] <=> (3R)-3-Hydroxypalmitoyl-[acyl-carrier protein]. (3R)-3-Hydroxypalmitoyl-[acyl-carrier protein] + NADP+ <=> 3-Oxohexadecanoyl-[acp] + NADPH + H+ (R04543, EC 2.3.1.85, 1.1.1.-). Catalysed by fatty acid synthase, animal type: FASN; carbonyl reductase 4 / 3-oxoacyl-[acyl-carrier protein] reductase beta subunit: CBR4.
(27) (3R)-3-Hydroxypalmitoyl-[acyl-carrier protein] <=> trans-Hexadec-2-enoyl-[acp]. (3R)-3-Hydroxypalmitoyl-[acyl-carrier protein] <=> trans-Hexadec-2-enoyl-[acp] + H2O (R04544, EC 2.3.1.85, 4.2.1.-). Catalysed by fatty acid synthase, animal type: FASN; 3-hydroxyacyl-thioester dehydratase, animal type: 110404841.
(28) trans-Hexadec-2-enoyl-[acp] <=> Hexadecanoyl-[acp]. Hexadecanoyl-[acp] + NADP+ <=> trans-Hexadec-2-enoyl-[acp] + NADPH + H+ (R04970, EC 2.3.1.85, 1.3.1.-). Catalysed by fatty acid synthase, animal type: FASN; mitochondrial enoyl-[acyl-carrier protein] reductase / trans-2-enoyl-CoA reductase: MECR.

## beta-Oxidation (module M00087, complete in this genome)
(1) Palmitoyl-CoA <=> trans-Hexadec-2-enoyl-CoA. Palmitoyl-CoA + FAD <=> trans-Hexadec-2-enoyl-CoA + FADH2 (R01279, EC 1.3.3.6, 1.3.8.7, 1.3.8.8). Catalysed by acyl-CoA oxidase: ACOX3 (110398066), ACOX1 (110407463); acyl-CoA dehydrogenase: ACADM (110391998); long-chain-acyl-CoA dehydrogenase: ACADL (110399290).
(2) trans-Hexadec-2-enoyl-CoA <=> (S)-3-Hydroxyhexadecanoyl-CoA. (S)-3-Hydroxyhexadecanoyl-CoA <=> trans-Hexadec-2-enoyl-CoA + H2O (R04738, EC 4.2.1.17). Catalysed by enoyl-CoA hydratase: ECHS1 (110390486); enoyl-CoA hydratase / 3-hydroxyacyl-CoA dehydrogenase / 3,2-trans-enoyl-CoA isomerase: EHHADH (110398159); enoyl-CoA hydratase / long-chain 3-hydroxyacyl-CoA dehydrogenase: HADHA (110397114).
(3) (S)-3-Hydroxyhexadecanoyl-CoA <=> 3-Oxopalmitoyl-CoA. (S)-3-Hydroxyhexadecanoyl-CoA + NAD+ <=> 3-Oxopalmitoyl-CoA + NADH + H+ (R04737, EC 1.1.1.211, 1.1.1.35). Catalysed by 3-hydroxyacyl-CoA dehydrogenase: HADH (110398347); enoyl-CoA hydratase / 3-hydroxyacyl-CoA dehydrogenase / 3,2-trans-enoyl-CoA isomerase: EHHADH; enoyl-CoA hydratase / long-chain 3-hydroxyacyl-CoA dehydrogenase: HADHA.
(4) 3-Oxopalmitoyl-CoA <=> Tetradecanoyl-CoA + Acetyl-CoA. Tetradecanoyl-CoA + Acetyl-CoA <=> CoA + 3-Oxopalmitoyl-CoA (R03991, EC 2.3.1.16). Catalysed by acetyl-CoA acyltransferase 2: ACAA2 (110390054); acetyl-CoA acyltransferase: HADHB (110397115); acetyl-CoA acyltransferase 1: ACAA1 (110394676).
(5) Tetradecanoyl-CoA <=> trans-Tetradec-2-enoyl-CoA. Tetradecanoyl-CoA + FAD <=> trans-Tetradec-2-enoyl-CoA + FADH2 (R03990, EC 1.3.3.6, 1.3.8.7, 1.3.8.8). Catalysed by acyl-CoA oxidase: ACOX3, ACOX1; acyl-CoA dehydrogenase: ACADM; long-chain-acyl-CoA dehydrogenase: ACADL.
(6) trans-Tetradec-2-enoyl-CoA <=> (S)-3-Hydroxytetradecanoyl-CoA. (S)-3-Hydroxytetradecanoyl-CoA <=> trans-Tetradec-2-enoyl-CoA + H2O (R04740, EC 4.2.1.17). Catalysed by enoyl-CoA hydratase: ECHS1; enoyl-CoA hydratase / 3-hydroxyacyl-CoA dehydrogenase / 3,2-trans-enoyl-CoA isomerase: EHHADH; enoyl-CoA hydratase / long-chain 3-hydroxyacyl-CoA dehydrogenase: HADHA.
(7) (S)-3-Hydroxytetradecanoyl-CoA <=> 3-Oxotetradecanoyl-CoA. (S)-3-Hydroxytetradecanoyl-CoA + NAD+ <=> 3-Oxotetradecanoyl-CoA + NADH (R04739, EC 1.1.1.211, 1.1.1.35). Catalysed by 3-hydroxyacyl-CoA dehydrogenase: HADH; enoyl-CoA hydratase / 3-hydroxyacyl-CoA dehydrogenase / 3,2-trans-enoyl-CoA isomerase: EHHADH; enoyl-CoA hydratase / long-chain 3-hydroxyacyl-CoA dehydrogenase: HADHA.
(8) 3-Oxotetradecanoyl-CoA <=> Lauroyl-CoA + Acetyl-CoA. Lauroyl-CoA + Acetyl-CoA <=> CoA + 3-Oxotetradecanoyl-CoA (R03858, EC 2.3.1.16). Catalysed by acetyl-CoA acyltransferase 2: ACAA2; acetyl-CoA acyltransferase: HADHB; acetyl-CoA acyltransferase 1: ACAA1.
(9) Lauroyl-CoA <=> 2-trans-Dodecenoyl-CoA. Lauroyl-CoA + FAD <=> 2-trans-Dodecenoyl-CoA + FADH2 (R03857, EC 1.3.3.6, 1.3.8.7, 1.3.8.8). Catalysed by acyl-CoA oxidase: ACOX3, ACOX1; acyl-CoA dehydrogenase: ACADM; long-chain-acyl-CoA dehydrogenase: ACADL.
(10) 2-trans-Dodecenoyl-CoA <=> (S)-3-Hydroxydodecanoyl-CoA. (S)-3-Hydroxydodecanoyl-CoA <=> 2-trans-Dodecenoyl-CoA + H2O (R04170, EC 4.2.1.17). Catalysed by enoyl-CoA hydratase: ECHS1; enoyl-CoA hydratase / 3-hydroxyacyl-CoA dehydrogenase / 3,2-trans-enoyl-CoA isomerase: EHHADH; enoyl-CoA hydratase / long-chain 3-hydroxyacyl-CoA dehydrogenase: HADHA.
(11) (S)-3-Hydroxydodecanoyl-CoA <=> 3-Oxododecanoyl-CoA. (S)-3-Hydroxydodecanoyl-CoA + NAD+ <=> 3-Oxododecanoyl-CoA + NADH + H+ (R04741, EC 1.1.1.211, 1.1.1.35). Catalysed by 3-hydroxyacyl-CoA dehydrogenase: HADH; enoyl-CoA hydratase / 3-hydroxyacyl-CoA dehydrogenase / 3,2-trans-enoyl-CoA isomerase: EHHADH; enoyl-CoA hydratase / long-chain 3-hydroxyacyl-CoA dehydrogenase: HADHA.
(12) 3-Oxododecanoyl-CoA <=> Decanoyl-CoA + Acetyl-CoA. Decanoyl-CoA + Acetyl-CoA <=> CoA + 3-Oxododecanoyl-CoA (R04742, EC 2.3.1.16). Catalysed by acetyl-CoA acyltransferase 2: ACAA2; acetyl-CoA acyltransferase: HADHB; acetyl-CoA acyltransferase 1: ACAA1.
(13) Decanoyl-CoA <=> trans-Dec-2-enoyl-CoA. Decanoyl-CoA + FAD <=> trans-Dec-2-enoyl-CoA + FADH2 (R04754, EC 1.3.3.6, 1.3.8.7, 1.3.8.8). Catalysed by acyl-CoA oxidase: ACOX3, ACOX1; acyl-CoA dehydrogenase: ACADM; long-chain-acyl-CoA dehydrogenase: ACADL.
(14) trans-Dec-2-enoyl-CoA <=> (S)-Hydroxydecanoyl-CoA. (S)-Hydroxydecanoyl-CoA <=> trans-Dec-2-enoyl-CoA + H2O (R04744, EC 4.2.1.17). Catalysed by enoyl-CoA hydratase: ECHS1; enoyl-CoA hydratase / 3-hydroxyacyl-CoA dehydrogenase / 3,2-trans-enoyl-CoA isomerase: EHHADH; enoyl-CoA hydratase / long-chain 3-hydroxyacyl-CoA dehydrogenase: HADHA.
(15) (S)-Hydroxydecanoyl-CoA <=> 3-Oxodecanoyl-CoA. (S)-Hydroxydecanoyl-CoA + NAD+ <=> 3-Oxodecanoyl-CoA + NADH + H+ (R04743, EC 1.1.1.211, 1.1.1.35). Catalysed by 3-hydroxyacyl-CoA dehydrogenase: HADH; enoyl-CoA hydratase / 3-hydroxyacyl-CoA dehydrogenase / 3,2-trans-enoyl-CoA isomerase: EHHADH; enoyl-CoA hydratase / long-chain 3-hydroxyacyl-CoA dehydrogenase: HADHA.
(16) 3-Oxodecanoyl-CoA <=> Octanoyl-CoA + Acetyl-CoA. Octanoyl-CoA + Acetyl-CoA <=> CoA + 3-Oxodecanoyl-CoA (R03778, EC 2.3.1.16). Catalysed by acetyl-CoA acyltransferase 2: ACAA2; acetyl-CoA acyltransferase: HADHB; acetyl-CoA acyltransferase 1: ACAA1.
(17) Octanoyl-CoA <=> trans-Oct-2-enoyl-CoA. Octanoyl-CoA + FAD <=> trans-Oct-2-enoyl-CoA + FADH2 (R03777, EC 1.3.3.6, 1.3.8.7, 1.3.8.8). Catalysed by acyl-CoA oxidase: ACOX3, ACOX1; acyl-CoA dehydrogenase: ACADM; long-chain-acyl-CoA dehydrogenase: ACADL.
(18) trans-Oct-2-enoyl-CoA <=> (S)-3-Hydroxyoctanoyl-CoA. (S)-3-Hydroxyoctanoyl-CoA <=> trans-Oct-2-enoyl-CoA + H2O (R04746, EC 4.2.1.17). Catalysed by enoyl-CoA hydratase: ECHS1; enoyl-CoA hydratase / 3-hydroxyacyl-CoA dehydrogenase / 3,2-trans-enoyl-CoA isomerase: EHHADH; enoyl-CoA hydratase / long-chain 3-hydroxyacyl-CoA dehydrogenase: HADHA.
(19) (S)-3-Hydroxyoctanoyl-CoA <=> 3-Oxooctanoyl-CoA. (S)-3-Hydroxyoctanoyl-CoA + NAD+ <=> 3-Oxooctanoyl-CoA + NADH + H+ (R04745, EC 1.1.1.211, 1.1.1.35). Catalysed by 3-hydroxyacyl-CoA dehydrogenase: HADH; enoyl-CoA hydratase / 3-hydroxyacyl-CoA dehydrogenase / 3,2-trans-enoyl-CoA isomerase: EHHADH; enoyl-CoA hydratase / long-chain 3-hydroxyacyl-CoA dehydrogenase: HADHA.
(20) 3-Oxooctanoyl-CoA <=> Hexanoyl-CoA + Acetyl-CoA. Hexanoyl-CoA + Acetyl-CoA <=> CoA + 3-Oxooctanoyl-CoA (R04747, EC 2.3.1.16). Catalysed by acetyl-CoA acyltransferase 2: ACAA2; acetyl-CoA acyltransferase: HADHB; acetyl-CoA acyltransferase 1: ACAA1.
(21) Hexanoyl-CoA <=> trans-Hex-2-enoyl-CoA. Hexanoyl-CoA + FAD <=> trans-Hex-2-enoyl-CoA + FADH2 (R04751, EC 1.3.3.6, 1.3.8.1, 1.3.8.5, 1.3.8.7, 1.3.8.8). Catalysed by acyl-CoA oxidase: ACOX3, ACOX1; butyryl-CoA dehydrogenase: ACADS (110406474); acyl-CoA dehydrogenase: ACADM; long-chain-acyl-CoA dehydrogenase: ACADL; short-chain 2-methylacyl-CoA dehydrogenase: ACADSB (110399180).
(22) trans-Hex-2-enoyl-CoA <=> (S)-Hydroxyhexanoyl-CoA. (S)-Hydroxyhexanoyl-CoA <=> trans-Hex-2-enoyl-CoA + H2O (R04749, EC 4.2.1.17). Catalysed by enoyl-CoA hydratase: ECHS1; enoyl-CoA hydratase / 3-hydroxyacyl-CoA dehydrogenase / 3,2-trans-enoyl-CoA isomerase: EHHADH; enoyl-CoA hydratase / long-chain 3-hydroxyacyl-CoA dehydrogenase: HADHA.
(23) (S)-Hydroxyhexanoyl-CoA <=> 3-Oxohexanoyl-CoA. (S)-Hydroxyhexanoyl-CoA + NAD+ <=> 3-Oxohexanoyl-CoA + NADH + H+ (R04748, EC 1.1.1.211, 1.1.1.35). Catalysed by 3-hydroxyacyl-CoA dehydrogenase: HADH; enoyl-CoA hydratase / 3-hydroxyacyl-CoA dehydrogenase / 3,2-trans-enoyl-CoA isomerase: EHHADH; enoyl-CoA hydratase / long-chain 3-hydroxyacyl-CoA dehydrogenase: HADHA.
(24) 3-Oxohexanoyl-CoA <=> Butanoyl-CoA + Acetyl-CoA. Acetyl-CoA + Butanoyl-CoA <=> CoA + 3-Oxohexanoyl-CoA (R01177, EC 2.3.1.16, 2.3.1.9). Catalysed by acetyl-CoA C-acetyltransferase: ACAT1 (110389611), ACAT2 (110395868); acetyl-CoA acyltransferase 2: ACAA2; acetyl-CoA acyltransferase: HADHB; acetyl-CoA acyltransferase 1: ACAA1.
(25) Butanoyl-CoA <=> Crotonoyl-CoA. Butanoyl-CoA + FAD <=> FADH2 + Crotonoyl-CoA (R01175, EC 1.3.3.6, 1.3.8.1, 1.3.8.7). Catalysed by acyl-CoA oxidase: ACOX3, ACOX1; butyryl-CoA dehydrogenase: ACADS; acyl-CoA dehydrogenase: ACADM; short-chain 2-methylacyl-CoA dehydrogenase: ACADSB.
(26) Crotonoyl-CoA <=> (S)-3-Hydroxybutanoyl-CoA. (S)-3-Hydroxybutanoyl-CoA <=> Crotonoyl-CoA + H2O (R03026, EC 4.2.1.17). Catalysed by enoyl-CoA hydratase: ECHS1; enoyl-CoA hydratase / 3-hydroxyacyl-CoA dehydrogenase / 3,2-trans-enoyl-CoA isomerase: EHHADH; enoyl-CoA hydratase / long-chain 3-hydroxyacyl-CoA dehydrogenase: HADHA.
(27) (S)-3-Hydroxybutanoyl-CoA <=> Acetoacetyl-CoA. (S)-3-Hydroxybutanoyl-CoA + NAD+ <=> Acetoacetyl-CoA + NADH + H+ (R01975, EC 1.1.1.35). Catalysed by 3-hydroxyacyl-CoA dehydrogenase: HADH; enoyl-CoA hydratase / 3-hydroxyacyl-CoA dehydrogenase / 3,2-trans-enoyl-CoA isomerase: EHHADH.
(28) Acetoacetyl-CoA <=> Acetyl-CoA. 2 Acetyl-CoA <=> CoA + Acetoacetyl-CoA (R00238, EC 2.3.1.16, 2.3.1.9). Catalysed by acetyl-CoA C-acetyltransferase: ACAT1, ACAT2; acetyl-CoA acyltransferase 2: ACAA2; acetyl-CoA acyltransferase: HADHB; acetyl-CoA acyltransferase 1: ACAA1.

## Fatty acid elongation in mitochondria (module M00085, complete in this genome)
(1) Acyl-CoA + Acetyl-CoA => 3-Oxoacyl-CoA. Acyl-CoA + Acetyl-CoA <=> CoA + 3-Oxoacyl-CoA (R00391, EC 2.3.1.16). Catalysed by acetyl-CoA acyltransferase 2: ACAA2; acetyl-CoA acyltransferase: HADHB.
(2) 3-Oxoacyl-CoA => (3S)-3-Hydroxyacyl-CoA. (3S)-3-Hydroxyacyl-CoA + NAD+ <=> 3-Oxoacyl-CoA + NADH + H+ (R01778, EC 1.1.1.211, 1.1.1.35). Catalysed by 3-hydroxyacyl-CoA dehydrogenase: HADH; enoyl-CoA hydratase / long-chain 3-hydroxyacyl-CoA dehydrogenase: HADHA.
(3) (3S)-3-Hydroxyacyl-CoA => trans-2,3-Dehydroacyl-CoA. (3S)-3-Hydroxyacyl-CoA <=> trans-2,3-Dehydroacyl-CoA + H2O (R02685, EC 4.2.1.17). Catalysed by enoyl-CoA hydratase: ECHS1; enoyl-CoA hydratase / long-chain 3-hydroxyacyl-CoA dehydrogenase: HADHA.
(4) trans-2,3-Dehydroacyl-CoA => Acyl-CoA. Acyl-CoA + NADP+ <=> trans-2,3-Dehydroacyl-CoA + NADPH + H+ (R07162, EC 1.3.1.38). Catalysed by mitochondrial enoyl-[acyl-carrier protein] reductase / trans-2-enoyl-CoA reductase: MECR.
(5) From the substrate of step 1: Butanoyl-CoA + Acetyl-CoA <=> 3-Oxohexanoyl-CoA. Reaction R01177 (ACAT1, ACAT2, ACAA2, HADHB, ACAA1), as in step 24 of module M00087.
(6) 3-Oxohexanoyl-CoA <=> (S)-Hydroxyhexanoyl-CoA. Reaction R04748 (HADH, EHHADH, HADHA), as in step 23 of module M00087.
(7) (S)-Hydroxyhexanoyl-CoA <=> trans-Hex-2-enoyl-CoA. Reaction R04749 (ECHS1, EHHADH, HADHA), as in step 22 of module M00087.
(8) trans-Hex-2-enoyl-CoA <=> Hexanoyl-CoA. trans-Hex-2-enoyl-CoA + NADPH + H+ <=> Hexanoyl-CoA + NADP+ (R06985, EC 1.3.1.38). Catalysed by mitochondrial enoyl-[acyl-carrier protein] reductase / trans-2-enoyl-CoA reductase: MECR.
(9) Hexanoyl-CoA + Acetyl-CoA <=> 3-Oxooctanoyl-CoA. Reaction R04747 (ACAA2, HADHB, ACAA1), as in step 20 of module M00087.
(10) 3-Oxooctanoyl-CoA <=> (S)-3-Hydroxyoctanoyl-CoA. Reaction R04745 (HADH, EHHADH, HADHA), as in step 19 of module M00087.
(11) (S)-3-Hydroxyoctanoyl-CoA <=> trans-Oct-2-enoyl-CoA. Reaction R04746 (ECHS1, EHHADH, HADHA), as in step 18 of module M00087.
(12) trans-Oct-2-enoyl-CoA <=> Octanoyl-CoA. Octanoyl-CoA + NADP+ <=> trans-Oct-2-enoyl-CoA + NADPH + H+ (R03776, EC 1.3.1.38). Catalysed by mitochondrial enoyl-[acyl-carrier protein] reductase / trans-2-enoyl-CoA reductase: MECR.
(13) Octanoyl-CoA + Acetyl-CoA <=> 3-Oxodecanoyl-CoA. Reaction R03778 (ACAA2, HADHB, ACAA1), as in step 16 of module M00087.
(14) 3-Oxodecanoyl-CoA <=> (S)-Hydroxydecanoyl-CoA. Reaction R04743 (HADH, EHHADH, HADHA), as in step 15 of module M00087.
(15) (S)-Hydroxydecanoyl-CoA <=> trans-Dec-2-enoyl-CoA. Reaction R04744 (ECHS1, EHHADH, HADHA), as in step 14 of module M00087.
(16) trans-Dec-2-enoyl-CoA <=> Decanoyl-CoA. Decanoyl-CoA + NADP+ <=> trans-Dec-2-enoyl-CoA + NADPH + H+ (R04753, EC 1.3.1.38). Catalysed by mitochondrial enoyl-[acyl-carrier protein] reductase / trans-2-enoyl-CoA reductase: MECR.
(17) Decanoyl-CoA + Acetyl-CoA <=> 3-Oxododecanoyl-CoA. Reaction R04742 (ACAA2, HADHB, ACAA1), as in step 12 of module M00087.
(18) 3-Oxododecanoyl-CoA <=> (S)-3-Hydroxydodecanoyl-CoA. Reaction R04741 (HADH, EHHADH, HADHA), as in step 11 of module M00087.
(19) (S)-3-Hydroxydodecanoyl-CoA <=> 2-trans-Dodecenoyl-CoA. Reaction R04170 (ECHS1, EHHADH, HADHA), as in step 10 of module M00087.
(20) 2-trans-Dodecenoyl-CoA <=> Lauroyl-CoA. Lauroyl-CoA + NADP+ <=> 2-trans-Dodecenoyl-CoA + NADPH + H+ (R03856, EC 1.3.1.38). Catalysed by mitochondrial enoyl-[acyl-carrier protein] reductase / trans-2-enoyl-CoA reductase: MECR.
(21) Lauroyl-CoA + Acetyl-CoA <=> 3-Oxotetradecanoyl-CoA. Reaction R03858 (ACAA2, HADHB, ACAA1), as in step 8 of module M00087.
(22) 3-Oxotetradecanoyl-CoA <=> (S)-3-Hydroxytetradecanoyl-CoA. Reaction R04739 (HADH, EHHADH, HADHA), as in step 7 of module M00087.
(23) (S)-3-Hydroxytetradecanoyl-CoA <=> trans-Tetradec-2-enoyl-CoA. Reaction R04740 (ECHS1, EHHADH, HADHA), as in step 6 of module M00087.
(24) trans-Tetradec-2-enoyl-CoA <=> Tetradecanoyl-CoA. Tetradecanoyl-CoA + NADP+ <=> trans-Tetradec-2-enoyl-CoA + NADPH + H+ (R03989, EC 1.3.1.38). Catalysed by mitochondrial enoyl-[acyl-carrier protein] reductase / trans-2-enoyl-CoA reductase: MECR.
(25) Tetradecanoyl-CoA + Acetyl-CoA <=> 3-Oxopalmitoyl-CoA. Reaction R03991 (ACAA2, HADHB, ACAA1), as in step 4 of module M00087.
(26) 3-Oxopalmitoyl-CoA <=> (S)-3-Hydroxyhexadecanoyl-CoA. Reaction R04737 (HADH, EHHADH, HADHA), as in step 3 of module M00087.
(27) (S)-3-Hydroxyhexadecanoyl-CoA <=> trans-Hexadec-2-enoyl-CoA. Reaction R04738 (ECHS1, EHHADH, HADHA), as in step 2 of module M00087.
(28) trans-Hexadec-2-enoyl-CoA <=> Palmitoyl-CoA. Palmitoyl-CoA + NADP+ <=> trans-Hexadec-2-enoyl-CoA + NADPH + H+ (R01278, EC 1.3.1.38). Catalysed by mitochondrial enoyl-[acyl-carrier protein] reductase / trans-2-enoyl-CoA reductase: MECR.

## Cholesterol biosynthesis, FPP => cholesterol (module M00101, complete in this genome)
(1) trans,trans-Farnesyl diphosphate <=> Presqualene diphosphate. 2 trans,trans-Farnesyl diphosphate <=> Diphosphate + Presqualene diphosphate (R00702, EC 2.5.1.21). Catalysed by farnesyl-diphosphate farnesyltransferase: FDFT1 (110395599).
(2) Presqualene diphosphate <=> Squalene. Presqualene diphosphate + NADPH + H+ <=> Diphosphate + Squalene + NADP+ (R02872, EC 2.5.1.21). Catalysed by farnesyl-diphosphate farnesyltransferase: FDFT1.
(3) Squalene <=> (S)-2,3-Epoxysqualene. Squalene + Oxygen + [Reduced NADPH---hemoprotein reductase] <=> (S)-2,3-Epoxysqualene + [Oxidized NADPH---hemoprotein reductase] + H2O (R02874, EC 1.14.14.17). Catalysed by squalene monooxygenase: SQLE (110394194).
(4) (S)-2,3-Epoxysqualene <=> Lanosterol (R03199, EC 5.4.99.7). Catalysed by lanosterol synthase: LSS (110399885).
(5) Lanosterol <=> 4,4-Dimethyl-5alpha-cholesta-8,14,24-trien-3beta-ol. Lanosterol + 3 [Reduced NADPH---hemoprotein reductase] + 3 Oxygen <=> 4,4-Dimethyl-5alpha-cholesta-8,14,24-trien-3beta-ol + Formate + 3 [Oxidized NADPH---hemoprotein reductase] + 4 H2O (R05640, EC 1.14.14.154). Catalysed by sterol 14alpha-demethylase: 110393597.
(6) 4,4-Dimethyl-5alpha-cholesta-8,14,24-trien-3beta-ol <=> 14-Demethyllanosterol. 14-Demethyllanosterol + NADP+ <=> 4,4-Dimethyl-5alpha-cholesta-8,14,24-trien-3beta-ol + NADPH + H+ (R05639, EC 1.3.1.70). Catalysed by Delta14-sterol reductase (lamin-B receptor): LBR (110396037).
(7) 14-Demethyllanosterol <=> 4alpha-Methylzymosterol-4-carboxylate. 14-Demethyllanosterol + 6 Ferrocytochrome b5 + 3 Oxygen + 6 H+ <=> 4alpha-Methylzymosterol-4-carboxylate + 6 Ferricytochrome b5 + 4 H2O (R07509, EC 1.14.18.9). Catalysed by methylsterol monooxygenase: MSMO1 (110397908).
(8) 4alpha-Methylzymosterol-4-carboxylate <=> 3-Keto-4-methylzymosterol. 4alpha-Methylzymosterol-4-carboxylate + NADP+ <=> 3-Keto-4-methylzymosterol + NADPH + H+ + CO2 (R07494, EC 1.1.1.170). Catalysed by sterol-4alpha-carboxylate 3-dehydrogenase (decarboxylating): NSDHL (110402996).
(9) 3-Keto-4-methylzymosterol <=> 4alpha-Methylzymosterol. 3-Keto-4-methylzymosterol + NADPH + H+ <=> 4alpha-Methylzymosterol + NADP+ (R07495, EC 1.1.1.270). Catalysed by 17beta-estradiol 17-dehydrogenase / 3beta-hydroxysteroid 3-dehydrogenase: HSD17B7 (110402344).
(10) 4alpha-Methylzymosterol <=> 4alpha-Carboxy-5alpha-cholesta-8,24-dien-3beta-ol. 4alpha-Methylzymosterol + 6 Ferrocytochrome b5 + 3 Oxygen + 6 H+ <=> 4alpha-Carboxy-5alpha-cholesta-8,24-dien-3beta-ol + 6 Ferricytochrome b5 + 4 H2O (R12403, EC 1.14.18.9). Catalysed by methylsterol monooxygenase: MSMO1.
(11) 4alpha-Carboxy-5alpha-cholesta-8,24-dien-3beta-ol <=> Zymosterone. 4alpha-Carboxy-5alpha-cholesta-8,24-dien-3beta-ol + NADP+ <=> Zymosterone + NADPH + H+ + CO2 (R12404, EC 1.1.1.170). Catalysed by sterol-4alpha-carboxylate 3-dehydrogenase (decarboxylating): NSDHL.
(12) Zymosterone <=> Zymosterol. Zymosterone + NADPH + H+ <=> Zymosterol + NADP+ (R12405, EC 1.1.1.270). Catalysed by 17beta-estradiol 17-dehydrogenase / 3beta-hydroxysteroid 3-dehydrogenase: HSD17B7.
(13) Zymosterol <=> 5alpha-Cholest-8-en-3beta-ol. Zymosterol + NADPH + H+ <=> 5alpha-Cholest-8-en-3beta-ol + NADP+ (R07498, EC 1.3.1.72). Catalysed by Delta24-sterol reductase: DHCR24 (110402600).
(14) 5alpha-Cholest-8-en-3beta-ol <=> Lathosterol. Lathosterol <=> 5alpha-Cholest-8-en-3beta-ol (R03353, EC 5.3.3.5). Catalysed by cholestenol Delta-isomerase: EBP (110391534).
(15) Lathosterol <=> 7-Dehydrocholesterol. Lathosterol + 2 Ferrocytochrome b5 + Oxygen + 2 H+ <=> 7-Dehydrocholesterol + 2 Ferricytochrome b5 + 2 H2O (R07215, EC 1.14.19.20). Catalysed by Delta7-sterol 5-desaturase: SC5D (110387590).
(16) 7-Dehydrocholesterol <=> Cholesterol. Cholesterol + NAD+ <=> 7-Dehydrocholesterol + NADH + H+ (R01451, EC 1.3.1.21). Catalysed by 7-dehydrocholesterol reductase: DHCR7 (110401504). Alternatively: Cholesterol + NADP+ <=> 7-Dehydrocholesterol + NADPH + H+ (R01456, EC 1.3.1.21). Catalysed by 7-dehydrocholesterol reductase: DHCR7.

## Pentose phosphate pathway (Pentose phosphate cycle) (module M00004, complete in this genome)
(1) beta-D-Glucose 6-phosphate <=> D-Glucono-1,5-lactone 6-phosphate. beta-D-Glucose 6-phosphate + NADP+ <=> D-Glucono-1,5-lactone 6-phosphate + NADPH + H+ (R02736, EC 1.1.1.363, 1.1.1.49). Catalysed by hexose-6-phosphate dehydrogenase: H6PD (110408549).
(2) D-Glucono-1,5-lactone 6-phosphate <=> 6-Phospho-D-gluconate. D-Glucono-1,5-lactone 6-phosphate + H2O <=> 6-Phospho-D-gluconate (R02035, EC 3.1.1.31). Catalysed by 6-phosphogluconolactonase: PGLS (110391057); hexose-6-phosphate dehydrogenase: H6PD.
(3) 6-Phospho-D-gluconate <=> D-Ribulose 5-phosphate. 6-Phospho-D-gluconate + NADP+ <=> D-Ribulose 5-phosphate + CO2 + NADPH + H+ (R01528, EC 1.1.1.44). Catalysed by 6-phosphogluconate dehydrogenase: PGD (110386969). Alternatively: 6-Phospho-D-gluconate + NAD+ <=> D-Ribulose 5-phosphate + CO2 + NADH + H+ (R10221, EC 1.1.1.343). Catalysed by 6-phosphogluconate dehydrogenase: PGD.
(4) D-Ribulose 5-phosphate <=> D-Xylulose 5-phosphate (R01529, EC 5.1.3.1). Catalysed by ribulose-phosphate 3-epimerase: RPE (110399226).
(5) From the product of step 3: D-Ribulose 5-phosphate <=> D-Ribose 5-phosphate. D-Ribose 5-phosphate <=> D-Ribulose 5-phosphate (R01056, EC 5.3.1.6). Catalysed by ribose 5-phosphate isomerase A: RPIA (110397615).
(6) D-Ribose 5-phosphate + D-Xylulose 5-phosphate <=> Sedoheptulose 7-phosphate + D-Glyceraldehyde 3-phosphate. Sedoheptulose 7-phosphate + D-Glyceraldehyde 3-phosphate <=> D-Ribose 5-phosphate + D-Xylulose 5-phosphate (R01641, EC 2.2.1.1). Catalysed by transketolase: TKT (110404685).
(7) Sedoheptulose 7-phosphate + D-Glyceraldehyde 3-phosphate <=> D-Erythrose 4-phosphate + D-Fructose 6-phosphate (R08575, EC 2.2.1.2). Catalysed by transaldolase: TALDO1 (110401920).
(8) D-Erythrose 4-phosphate + D-Xylulose 5-phosphate <=> D-Fructose 6-phosphate + D-Glyceraldehyde 3-phosphate. D-Fructose 6-phosphate + D-Glyceraldehyde 3-phosphate <=> D-Erythrose 4-phosphate + D-Xylulose 5-phosphate (R01067, EC 2.2.1.1). Catalysed by transketolase: TKT.
(9) D-Fructose 6-phosphate <=> alpha-D-Glucose 6-phosphate. alpha-D-Glucose 6-phosphate <=> D-Fructose 6-phosphate (R13199, EC 5.3.1.9). Catalysed by glucose-6-phosphate isomerase: GPI (110404446).
